Sulfur metabolism in Corynebacterium tuscaniense DNF00037
Subsystem of EMBL GEMs Corynebacterium tuscaniense DNF00037, a genome-scale metabolic model of Corynebacterium tuscaniense DNF00037. It holds 6 reactions and 3 genes.
The model file names no subsystems; reactions are grouped by the subsystem or pathway that their identifiers have in BiGG, VMH, KEGG or MetaCyc, so a group may be only a fragment of its pathway.

reaction | equation | compartment | EC | gene rule | PMID
FMNH2 dependent monooxygenase | Reduced FMN + O2 + Taurine → Aminoacetaldehyde + FMN + H+ + H2O + Sulfite | cytosol | - | - | -
Aminoacetaldehyde oxidation | Aminoacetaldehyde + H2O + NAD+ → Glycine + 2 H+ + NADH | cytosol | - | WP_034666204.1 | -
Sulfite reductase (NADPH2) | 5 H+ + 3 NADPH + Sulfite → 3 H2O + Hydrogen sulfide + 3 NADP+ | cytosol | 1.8.1.2 | - | -
MSHAMID | H2O + Bimane conjugated mycothiol (mtb) → 1D-myo-inositol 2-deoxy-D-glucopyranoside + Acetyl-cystine-bimane | cytosol | - | WP_084576640.1 | -
Mycothiol synthase | Acetyl-CoA + Cys-1D-myo-inositol 2-deoxy-D-glucopyranoside → CoA + Mycothiol (reduced) | cytosol | - | WP_034662289.1 | -
PAPSSH | H2O + 3'-Phosphoadenylyl sulfate → 2 H+ + Adenosine 3',5'-bisphosphate + Sulfate | cytosol | 3.6.2.2 | - | -